HS_578T (SysBioChalmers/EnzymeConstrained_humanModels): Glycerophospholipid metabolism
Organism: Homo sapiens
96 reactions and 79 genes.

- ATP + glycerol -> ADP + H+ + sn-glycerol-3-phosphate in the mitochondria. HMR_0448 (EC 2.7.1.30), encoded by GK5 or GK. PMID 6316940.
- acyl-CoA-CL pool + sn-glycerol-3-phosphate -> 1-acylglycerol-3P-CL pool + CoA in the mitochondria. HMR_0579 (EC 2.3.1.15), encoded by GPAM or GPAT3 or GPAT4. PMID 12573444, 17170135, 17389595.
- 1-acylglycerol-3P-CL pool + acyl-CoA-CL pool -> CoA + phosphatidate-CL pool in the mitochondria. HMR_0580 (EC 2.3.1.51), encoded by ABHD5 or AGPAT4 or MBOAT2 or AGPAT5 or AGPAT3 or AGPAT2 or MBOAT1 or LCLAT1 or AGPAT1. PMID 16620771.
- CTP + H+ + phosphatidate-CL pool -> CDP-diacylglycerol-CL pool + PPi in the mitochondria. HMR_0581 (EC 2.7.7.41), encoded by CDS2. PMID 1330695, 9115637.
- CDP-diacylglycerol-CL pool + sn-glycerol-3-phosphate -> CMP + PGP-CL pool in the mitochondria. CDP-Diacylglycerol-Glycerol-3-Phosphate 3-Phosphatidyltransferase (EC 2.7.8.5), encoded by PGS1. PMID 10799718, 12531542, 566612.
- H2O + PGP-CL pool -> PG-CL pool + Pi in the mitochondria. HMR_0584 (EC 3.1.3.27), no gene assigned. PMID 10799718, 12531542, 566612.
- CDP-diacylglycerol-CL pool + PG-CL pool -> CL pool + CMP in the mitochondria. CDP-Diacylglycerol:Phosphatidylglycerol 3-Phosphatidyltransferase (EC 2.7.8.-), encoded by CRLS1. PMID 10799718, 12531542, 1550861, 566612, 7833797.
- ATP + glycerol -> ADP + H+ + sn-glycerol-3-phosphate in the cytosol. HMR_0450 (EC 2.7.1.30), encoded by GK5 or GK. PMID 15845384, 6316940.
- sn-glycerol-3-phosphate [cytosol] + ubiquinone [mitochondria] -> DHAP [cytosol] + ubiquinol [mitochondria]. HMR_0483 (EC 1.1.5.3), encoded by GPD2. PMID 11955283, 2115809, 2923620, 3338458, 340460, 8401296, 8549872, 8579375, 9171333, 9244403, 9559543.
- DHAP + H+ + NADH -> NAD+ + sn-glycerol-3-phosphate in the cytosol. HMR_0479 (EC 1.1.1.8), encoded by GPD1L. PMID 17045662, 7772607.
- FAD + sn-glycerol-3-phosphate -> DHAP + FADH2 in the cytosol. HMR_0482 (EC 1.1.5.3), encoded by GPD2.
- CDP-diacylglycerol-LD-PI pool + sn-glycerol-3-phosphate -> CMP + H+ + PGP-CL pool in the cytosol. Phosphatidyl-CMP: Glycerophosphate Phosphatidyltransferase (EC 2.7.8.11), encoded by PGS1. PMID 10799718.
- H2O + PGP-CL pool -> Pi + PG-CL pool in the cytosol. Phosphatidylglycerol Phosphate Phosphatase (Homo Sapiens) (EC 3.1.3.27), encoded by PTPMT1. PMID 10799718.
- CDP-diacylglycerol-LD-PI pool + PG-CL pool -> CL pool + CMP + H+ in the cytosol. Cardiolipin Synthase (Homo Sapiens) (EC 2.3.1.21), encoded by CRLS1. PMID 10799718.
- DHAP + H+ + NADH -> NAD+ + sn-glycerol-3-phosphate in the peroxisome. HMR_0481 (EC 1.1.1.8), encoded by GPD1L. PMID 17045662, 7772607.
- 1-acylglycerol-3P-LD-PC pool + acyl-CoA-LD-PC pool -> CoA + phosphatidate-LD-PC pool in the cytosol. HMR_0589 (EC 2.3.1.51), encoded by ABHD5 or AGPAT4 or MBOAT2 or AGPAT5 or AGPAT3 or AGPAT2 or MBOAT1 or LCLAT1 or AGPAT1. PMID 16620771.
- H2O + phosphatidate-LD-PC pool -> 1,2-diacylglycerol-LD-PC pool + Pi in the cytosol. Phosphatidate Phosphatase (EC 3.1.3.4), encoded by PLPP1 or LPIN2 or PLPPR2 or PLPPR4 or LPIN3 or LPIN1 or PLPP2 or PLPP5 or PLPP3 or PLPP4. PMID 8403799, 9370313.
- 1,2-diacylglycerol-LD-PC pool + CDP-choline + H+ -> CMP + PC-LD pool in the cytosol. Diacylglycerol Cholinephosphotransferase (EC 2.7.8.2), encoded by CHPT1 or CEPT1. PMID 3029085, 6295501.
- PC-LD pool + serine -> choline + PS-LD pool in the cytosol. HMR_0623 (EC 2.7.8.29), encoded by PTDSS1. PMID 10718344, 10600531.
- ATP + choline -> ADP + H+ + phosphocholine in the cytosol. HMR_0636 (EC 2.7.1.32), encoded by CHKB or CHKA. PMID 11964179, 1618328, 199433, 9370318.
- CTP + H+ + phosphocholine -> CDP-choline + PPi in the cytosol. HMR_0638 (EC 2.7.7.15), encoded by PCYT1A. PMID 10480912, 2557076, 8385107, 9593753.
- 1,2-diacylglycerol-bile-PC pool + CDP-choline + H+ -> bile-PC pool + CMP in the cytosol. HMR_0468 (EC 2.7.8.2), encoded by CHPT1 or CEPT1. PMID 3029085, 6295501.
- H2O + phosphocholine -> choline + Pi in the cytosol. HMR_8424 (EC 3.1.3.75), encoded by PHOSPHO1.
- acetyl-CoA + choline -> acetylcholine + CoA in the cytosol. HMR_0640 (EC 2.3.1.6), encoded by CHAT.
- acetylcholine + H2O -> acetate + choline + H+ in the cytosol. Acetylcholinesterase (EC 3.1.1.7, 3.1.1.8), encoded by BCHE.
- H+ + PS-LD pool -> CO2 + PE-LD pool in the cytosol. HMR_0627 (EC 4.1.1.65), encoded by PISD.
- PE-LD pool + serine -> ethanolamine + PS-LD pool in the cytosol. HMR_0622 (EC 2.7.8.29), encoded by PTDSS2. PMID 15052332.
- ATP + ethanolamine -> ADP + ethanolamine-phosphate + H+ in the cytosol. HMR_0648 (EC 2.7.1.82), encoded by CHKB or CHKA or ETNK1 or ETNK2. PMID 216713, 9370318.
- ethanolamine-phosphate + H2O -> ethanolamine + Pi in the cytosol. HMR_0649 (EC 3.1.3.75), encoded by PHOSPHO1. PMID 14983068.
- CTP + ethanolamine-phosphate + H+ -> CDP-ethanolamine + PPi in the cytosol. HMR_0651 (EC 2.7.7.14), encoded by PCYT2. PMID 8385107.
- 1,2-diacylglycerol-LD-PE pool + CDP-ethanolamine -> CMP + PE-LD pool in the cytosol. Ethanolaminephosphotransferase (EC 2.7.8.1), encoded by CEPT1 or SELENOI. PMID 17132865.
- H2O + PE-LD pool -> ethanolamine + phosphatidate-LD-PE pool in the cytosol. Phospholipase D (EC 3.1.4.4), encoded by PLD1 or PLD3 or PLD2. PMID 1869526.
- H2O + phosphatidate-LD-PE pool -> 1,2-diacylglycerol-LD-PE pool + Pi in the cytosol. Phosphatidate Phosphatase (EC 3.1.3.4), encoded by PLPP1 or LPIN2 or PLPPR2 or PLPPR4 or LPIN3 or LPIN1 or PLPP2 or PLPP5 or PLPP3 or PLPP4. PMID 8403799, 9370313.
- H2O + PE-LD pool -> 1-acyl-PE pool + fatty acid-LD-PE pool in the cytosol. HMR_0643 (EC 3.1.1.4), encoded by PLA2G4C or PLA2G12A or JMJD7-PLA2G4B or PLAAT3 or PLA2G6 or PLA2G2A or PLA2G4B.
- 1-acyl-PE pool + acyl-CoA-LD-PE pool -> CoA + PE-LD pool in the cytosol. HMR_0644 (EC 2.3.1.23), encoded by LPCAT2 or LPCAT3 or LPCAT1 or LPCAT4.
- PE-LD pool + SAM -> PE-NME-LD pool + SAH in the cytosol. S-Adenosyl-L-Methionine:Phosphatidylethanolamine N-Methyltransferase (EC 2.1.1.17), encoded by PEMT.
- PE-NME-LD pool + SAM -> H+ + PPE-NME2-LD pool + SAH in the cytosol. S-Adenosyl-L-Methionine:Phosphatidyl-N-Methylethanolamine N-Methyltransferase (EC 2.1.1.17), encoded by PEMT. PMID 12431977.
- H+ + PPE-NME2-LD pool + SAM -> PC-LD pool + SAH in the cytosol. S-Adenosyl-L-Methionine:Phosphatidyl-N-Dimethylethanolamine N-Methyltransferase (EC 2.1.1.17), encoded by PEMT. PMID 12431977.
- H2O + PC-LD pool -> choline + phosphatidate-LD-PC pool in the cytosol. Phospholipase D (EC 3.1.4.4), encoded by PLD1 or PLD3 or PLD2 or PLD6. PMID 10425394, 10818442, 1869526.
- H2O + PC-LD pool -> 2-lysolecithin pool + fatty acid-LD-PC pool in the cytosol. HMR_0630 (EC 3.1.1.4), encoded by PLA2G4C or PLA2G12A or JMJD7-PLA2G4B or PLAAT3 or PLA2G6 or PLA2G2A or PLA2G4B. PMID 11275266, 14744027, 7356635.
- 2-lysolecithin pool + acyl-CoA-LD-PC pool -> CoA + PC-LD pool in the cytosol. HMR_0632 (EC 2.3.1.23), encoded by LPCAT2 or LPCAT3 or LPCAT1 or LPCAT4.
- cholesterol + PC-LD pool -> 2-lysolecithin pool + cholesterol-ester pool in the cytosol. Phosphatidylcholine:Sterol O-Acyltransferase (EC 2.3.1.43), encoded by LCAT. PMID 4335615, 4340992, 9829992.
- 2-lysolecithin pool + H2O -> fatty acid-LD-PC pool + sn-glycerol-3-PC in the cytosol. HMR_0633 (EC 3.1.1.5), encoded by LYPLA2 or PNPLA6 or PLA2G15 or LYPLA1 or PNPLA8 or CLCF1.
- H2O + sn-glycerol-3-PC -> choline + H+ + sn-glycerol-3-phosphate in the cytosol. HMR_0635 (EC 3.1.4.2), encoded by GPCPD1.
- H2O + sn-glycerol-3-PC -> choline + H+ + Glycerol 2-Phosphate in the cytosol. Glycerophosphocholine Phosphodiesterase (EC 3.1.4.2), encoded by GPCPD1. PMID 182119, 3829393.
- 1-acyl-PE pool + H+ + H2O -> fatty acid-LD-PE pool + sn-glycerol-3-PE in the cytosol. HMR_0645 (EC 3.1.1.5), encoded by LYPLA2 or PNPLA6 or PLA2G15 or LYPLA1 or PNPLA8 or CLCF1.
- H2O + sn-glycerol-3-PE -> ethanolamine + H+ + sn-glycerol-3-phosphate in the cytosol. HMR_0646 (EC 3.1.4.2), encoded by GPCPD1.
- 1,2-diacylglycerol-LD-PS pool + CDP-ethanolamine -> CMP + H+ + PE-PS-LD pool in the cytosol. HMR_0615 (EC 2.7.8.1), encoded by CEPT1 or SELENOI. PMID 17132865.
- CO2 + PE-PS-LD pool -> PS-LD pool in the cytosol. HMR_0616 (EC 4.1.1.65), encoded by PISD. PMID 15052332, 6859873, 9211308.
- H2O + PS-LD pool -> phosphatidate-LD-PS pool + serine in the cytosol. HMR_0660 (EC 3.1.4.4), encoded by PLD1 or PLD3 or PLD2. PMID 11182251.
- H2O + phosphatidate-LD-PS pool -> 1,2-diacylglycerol-LD-PS pool + Pi in the cytosol. HMR_0599 (EC 3.1.3.4), encoded by PLPP1 or LPIN2 or PLPPR2 or PLPPR4 or LPIN3 or LPIN1 or PLPP2 or PLPP5 or PLPP3 or PLPP4. PMID 8403799, 9370313.
- 1-acylglycerol-3P-LD-PE pool + acyl-CoA-LD-PE pool -> CoA + phosphatidate-LD-PE pool in the cytosol. HMR_0590 (EC 2.3.1.51), encoded by ABHD5 or AGPAT4 or MBOAT2 or AGPAT5 or AGPAT3 or AGPAT2 or MBOAT1 or LCLAT1 or AGPAT1. PMID 16620771.
- 1-acylglycerol-3P-LD-PS pool + acyl-CoA-LD-PS pool -> CoA + phosphatidate-LD-PS pool in the cytosol. HMR_0591 (EC 2.3.1.51), encoded by ABHD5 or AGPAT4 or MBOAT2 or AGPAT5 or AGPAT3 or AGPAT2 or MBOAT1 or LCLAT1 or AGPAT1. PMID 16620771.
- 1-acylglycerol-3P-LD-PI pool + acyl-CoA-LD-PI pool -> CoA + phosphatidate-LD-PI pool in the cytosol. HMR_0592 (EC 2.3.1.51), encoded by ABHD5 or AGPAT4 or MBOAT2 or AGPAT5 or AGPAT3 or AGPAT2 or MBOAT1 or LCLAT1 or AGPAT1. PMID 16620771.
- H2O + phosphatidate-LD-PI pool -> 1,2-diacylglycerol-LD-PI pool + Pi in the cytosol. HMR_0600 (EC 3.1.3.4), encoded by PLPP1 or LPIN2 or PLPPR2 or PLPPR4 or LPIN3 or LPIN1 or PLPP2 or PLPP5 or PLPP3 or PLPP4. PMID 8403799, 9370313.
- CDP-diacylglycerol-LD-PI pool + PPi <-> CTP + phosphatidate-LD-PI pool in the cytosol. HMR_0607 (EC 2.7.7.41), encoded by CDS2. PMID 1330695, 9370329.
- 1-acylglycerol-3P-LD-SM pool + acyl-CoA-LD-SM pool -> CoA + phosphatidate-LD-SM pool in the cytosol. 1-Acylglycerol-3-Phosphate O-Acyltransferase (EC 2.3.1.51), encoded by ABHD5 or AGPAT4 or MBOAT2 or AGPAT5 or AGPAT3 or AGPAT2 or MBOAT1 or LCLAT1 or AGPAT1. PMID 16620771.
- H2O + phosphatidate-LD-SM pool -> 1,2-diacylglycerol-LD-SM pool + Pi in the cytosol. Phosphatidate Phosphatase (EC 3.1.3.4), encoded by PLPP1 or LPIN2 or PLPPR2 or PLPPR4 or LPIN3 or LPIN1 or PLPP2 or PLPP5 or PLPP3 or PLPP4. PMID 8403799, 9370313.
- 1-acylglycerol-3P-bile-PC pool + acyl-CoA-bile-PC pool -> CoA + phosphatidate-bile-PC pool in the cytosol. HMR_0594 (EC 2.3.1.51), encoded by ABHD5 or AGPAT4 or MBOAT2 or AGPAT5 or AGPAT3 or AGPAT2 or MBOAT1 or LCLAT1 or AGPAT1. PMID 16620771.
- H2O + phosphatidate-bile-PC pool -> 1,2-diacylglycerol-bile-PC pool + Pi in the cytosol. HMR_0602 (EC 3.1.3.4), encoded by PLPP1 or LPIN2 or PLPPR2 or PLPPR4 or LPIN3 or LPIN1 or PLPP2 or PLPP5 or PLPP3 or PLPP4. PMID 15258914, 17463059.
- CDP-diacylglycerol-LD-PI pool + inositol -> CMP + H+ + PI pool in the cytosol. HMR_0610 (EC 2.7.8.11), encoded by CDIPT. PMID 9370331.
- H2O + PI pool -> H+ + R Total 2 Position + 1-Palmitoylglycerophosphoinositol in the cytosol. Formation of 1-Palmitoylglycerophosphoinositol by Phospholipase A2 (EC 3.1.1.4), encoded by PLA2G12A or PLA2G6 or PLA2G2A or PLA2G4B. PMID 1464738.
- H2O + PI pool -> H+ + R Total 2 Position + 1-Arachidonoylglycerophosphoinositol in the cytosol. Formation of 1-Arachidonoylglycerophosphoinositol by Phospholipase A2 (EC 3.1.1.4), encoded by PLA2G12A or PLA2G6 or PLA2G2A or PLA2G4B. PMID 1464738.
- CDP-diacylglycerol-LD-PI pool + inositol -> CMP + H+ + PI pool in the endoplasmic reticulum. HMR_0613 (EC 2.7.8.11), encoded by CDIPT. PMID 9370331.
- 1-acylglycerol-3P-LD-TG1 pool + NADP+ <-> acylglycerone-phosphate + H+ + NADPH in the cytosol. HMR_7591 (EC 1.1.1.2), encoded by AKR1A1. PMID 7669785.
- acylglycerone-phosphate + hexadecanol -> alkyl-glycerone-3-phosphate + palmitate in the peroxisome. HMR_7594 (EC 2.5.1.26), encoded by AGPS.
- alkyl-glycerone-3-phosphate + fatty acid-LD-TG2 pool -> 2-acyl-1-alkyl-sn-glycero-3-phosphate + H2O in the cytosol. HMR_7597, no gene assigned.
- 1-alkyl-2-acylglycerophosphoethanolamine + H+ + NADPH + O2 -> 2 H2O + NADP+ + O-1-alk-1-enyl-2-acyl-sn-glycero-3-phosphoethanolamine in the cytosol. HMR_7601 (EC 1.14.99.19), no gene assigned.
- ATP + glycerone -> ADP + DHAP + H+ in the extracellular. ATP:Glycerone Phosphotransferase (EC 2.7.1.29), encoded by TKFC.
- acetylcholine + H2O -> acetate + choline + H+ in the extracellular. HMR_8421 (EC 3.1.1.7, 3.1.1.8), encoded by BCHE.
- H2O + PC-LD pool -> choline + phosphatidate-LD-PC pool in the Golgi apparatus. HMR_8523 (EC 3.1.4.4), encoded by PLD1 or PLD3 or PLD2.
- 1,2-diacylglycerol-LD-TAG pool + ATP <-> ADP + H+ + phosphatidate-LD-TAG pool in the nucleus. Diacylglycerol Phosphate Kinase (Homo Sapiens) (EC 2.7.1.107), encoded by DGKZ or DGKI.
- PE-LD pool + 3 SAM -> 3 H+ + PC-LD pool + 3 SAH in the endoplasmic reticulum. Phosphatidylethanolamine N-Methyltransferase (EC 2.1.1.17), encoded by PEMT. PMID 9989271.
- H2O + PC-LD pool -> choline + phosphatidate-LD-PC pool in the endoplasmic reticulum. HMR_8525 (EC 3.1.4.4), encoded by PLD1 or PLD3 or PLD2.
- H+ + PS-LD pool -> CO2 + PE-LD pool in the mitochondria. Phosphatidylserine Decarboxylase (EC 4.1.1.65), encoded by PISD. PMID 15052331, 9370338.
- PE-LD pool + 3 SAM -> 3 H+ + 3 SAH + PC-LD pool in the mitochondria. Phosphatidylethanolamine N-Methyltransferase (EC 2.1.1.17), encoded by PEMT. PMID 9989271.
- H2O + PC-LD pool -> choline + H+ + phosphatidate-LD-TAG pool in the mitochondria. Choline Phosphatase (EC 3.1.4.4), encoded by PLD1. PMID 11481335, 8530346.
- alkyl-glycerone-3-phosphate + H+ + NADPH -> NADP+ + 1-Alkyl-Sn-Glycerol 3-Phosphate in the cytosol. Alcohol Dehydrogenase (NADP+) (EC 1.1.1.2), encoded by AKR1A1. PMID 3615425.
- H2O + 1-Arachidonoyl-Sn-Glycero-3-Phosphoethanolamine -> H+ + phosphatidate-LD-TAG pool + O-Arachidonoyl Ethanolamine in the extracellular. Formation of O-Arachidonoyl Ethanolamine (EC 3.1.2.2), encoded by PLD1 or PLD2. PMID 19126434.
- H2O + 1-Didecanoylglycerophosphoethanolamine (C12:0 Pe) -> phosphatidate-LD-TAG pool + C12:0-Ethanolamide, Didecanoyl Ethanolamide in the extracellular. Formation of C12:0-Ethanolamide, encoded by PLD1 or PLD2. PMID 19126434.
- H2O + 1-Dihomo-Linolenoylglycerophosphoethanolamine (20:3, Delta 8, 11, 14) -> phosphatidate-LD-TAG pool + Dihomo-Gamma-Linolenoyl Ethanolamide in the extracellular. Formation of Dihomo-Gamma-Linolenoyl Ethanolamide, encoded by PLD1 or PLD2. PMID 19126434.
- H2O + 1-Docosahexenoylglyceroethanolamine (Delta 4, 7, 10, 13, 16, 19), Lpe (22:6) -> phosphatidate-LD-TAG pool + Docosahexaenoyl Ethanolamide in the extracellular. Formation of Docosahexaenoyl Ethanolamide, encoded by PLD1 or PLD2. PMID 19126434.
- H2O + 1-Docosatetraenoyglycerophosphoethanolamine (22:4, Delta 7, 10, 13, 16) -> phosphatidate-LD-TAG pool + Docosatetraenoyl Ethanolamide (22:4, Delta 7, 10, 13, 16) in the extracellular. Formation of Docosatetraenoyl Ethanolamide (22:4, Delta 7, 10, 13, 16), encoded by PLD1 or PLD2. PMID 19126434.
- H2O + 1-Pentadecanoylglycerophosphoethanolamine (C15:0 Pe) -> phosphatidate-LD-TAG pool + Heptadecanoyl Thanolamide (C17:0) in the extracellular. Formation of Heptadecanoyl Thanolamide (C17:0), encoded by PLD1 or PLD2. PMID 19126434.
- H2O + 1-Hexadecenoylglycerophosphoethanolamine (C16:1 Pe, Delta 9) -> phosphatidate-LD-TAG pool + Hexadecenoyl Ethanolamide, C16:1-Ethanolamide (Delta 9) in the extracellular. Formation of C16:1-Ethanolamide, encoded by PLD1 or PLD2. PMID 19126434.
- H2O + 1-Oleoylglycerophosphoethanolamine (Delta 9) -> phosphatidate-LD-TAG pool + Oleoyl Ethanolamide in the extracellular. Formation of Oleoyl Ethanolamide, encoded by PLD1 or PLD2. PMID 19126434.
- H2O + 1-Linoleoylglycerophosphoethanolamine (Delta 9,12) -> phosphatidate-LD-TAG pool + Linoleoyl Ethanolamide in the extracellular. Formation of Linoleoyl Ethanolamide, encoded by PLD1 or PLD2. PMID 19126434.
- H2O + 1-Pentadecanoylglycerophosphoethanolamine (C15:0 Pe) -> phosphatidate-LD-TAG pool + Pentadecanoyl Thanolamide (C15:0) in the extracellular. Formation of Pentadecanoyl Thanolamide (C15:0), encoded by PLD1 or PLD2. PMID 19126434.
- H2O + 1-Palmitoylglycerophosphoethanolamine -> phosphatidate-LD-TAG pool + Palmitoylethanolamide in the extracellular. Formation of Palmitoylethanolamide, encoded by PLD1 or PLD2. PMID 19126434.
- H2O + 1-Stearoylglycerophosphoethanolamine -> phosphatidate-LD-TAG pool + Stearoyl Ethanolamide in the extracellular. Formation of Stearoyl Ethanolamide, encoded by PLD1 or PLD2. PMID 19126434.
- H2O + 1-Didecanoylglycerophosphoethanolamine (C12:0 Pe) -> phosphatidate-LD-TAG pool + C14:0-Ethanolamide, Tetradecanoyl Ethanolamide in the extracellular. Formation of C14:0-Ethanolamide, encoded by PLD1 or PLD2. PMID 19126434.
- H2O + 1-Tridecanoylglycerophosphoethanolamine (C13:0 Pe) -> phosphatidate-LD-TAG pool + Tridecanoyl Thanolamide (C13:0) in the extracellular. Formation of C13:0-Ethanolamide, encoded by PLD1 or PLD2. PMID 19126434.
- 2-acetyl-1-alkyl-sn-glycero-3-phosphocholine + H2O -> 1-organyl-2-lyso-sn-glycero-3-phosphocholine + acetate + H+ in the cytosol. HMR_7611 (EC 3.1.1.47), encoded by PAFAH1B1 or PAFAH1B3 or PAFAH2 or PAFAH1B2.
- 1-organyl-2-lyso-sn-glycero-3-phosphocholine + acetyl-CoA -> 2-acetyl-1-alkyl-sn-glycero-3-phosphocholine + CoA in the cytosol. HMR_7613 (EC 2.3.1.67), encoded by LPCAT2 or LPCAT1.
- 2-acetyl-1-alkyl-sn-glycero-3-phosphocholine + H2O -> 1-alkyl-2-lysoglycerol-3-phosphocholine + acetate + H+ in the cytosol. HMR_8518 (EC 3.1.1.47), encoded by PAFAH1B1 or PAFAH1B3 or PAFAH2 or PAFAH1B2.
- 1-alkyl-2-lysoglycerol-3-phosphocholine + acetyl-CoA -> 2-acetyl-1-alkyl-sn-glycero-3-phosphocholine + CoA in the cytosol. HMR_8521, encoded by LPCAT2 or LPCAT1 or LPCAT4.